Pentose and glucuronate interconversions in Escherichia coli p0305293 4
Subsystem of AGORA2 Escherichia coli p0305293 4, a genome-scale metabolic model of Escherichia coli p0305293 4, version 2.01. It holds 16 reactions and 16 genes.

- D-ribulose 5-phosphate(2-) ⇌ D-Arabinose 5-phosphate in the cytosol. arabinose-5-phosphate isomerase (EC 5.3.1.13), encoded by ECP03052934_RS19670.
- D-Altronate → 2-Dehydro-3-deoxy-D-gluconate + H2O in the cytosol. altronate hydrolase (EC 4.2.1.7), encoded by ECP03052934_RS19115.
- 2-Dehydro-3-deoxy-D-gluconate + ATP → 2-Dehydro-3-deoxy-D-gluconate 6-phosphate + ADP + H+ in the cytosol. 2-dehydro-3-deoxygluconokinase (EC 2.7.1.178, 2.7.1.45), encoded by ECP03052934_RS21135.
- L-arabinose ⇌ L-Ribulose in the cytosol. L-arabinose isomerase (EC 5.3.1.4), encoded by ECP03052934_RS02420.
- D-glucuronate ⇌ D-Fructuronate in the cytosol. glucuronate isomerase (D-glucuronate) (EC 5.3.1.12), encoded by ECP03052934_RS19120.
- D-Mannonate + NAD+ ⇌ D-Fructuronate + H+ + NADH in the cytosol. Mannonate oxidoreductase (EC 1.1.1.57), encoded by ECP03052934_RS25715 or ECP03052934_RS10420.
- D-Galacturonate ⇌ D-Tagaturonate in the cytosol. glucuronate isomerase (D-galacturonate) (EC 5.3.1.12), encoded by ECP03052934_RS19120.
- D-Altronate + NAD+ ⇌ H+ + NADH + D-Tagaturonate in the cytosol. tagaturonate reductase (EC 1.1.1.58), encoded by ECP03052934_RS10275.
- 3-keto-L-gulonate-6-phosphate + H+ → CO2 + L-Xylulose 5-phosphate in the cytosol. 3-keto-L-gulonate 6-phosphate decarboxylase (EC 4.1.1.85), encoded by ECP03052934_RS24785.
- L-Ribulose 5-phosphate ⇌ L-Xylulose 5-phosphate in the cytosol. L-ribulose-5-phosphate 3-epimerase (EC 5.1.3.22, 5.-.-.-), encoded by 1116092.3.3976_38.peg or 1116092.3.4830_37.peg.
- D-Mannonate → 2-Dehydro-3-deoxy-D-gluconate + H2O in the cytosol. D-mannonate hydrolyase (EC 4.2.1.8), encoded by ECP03052934_RS25710.
- L-Ribulose 5-phosphate ⇌ D-xylulose 5-phosphate(2-) in the cytosol. L-ribulose-phosphate 4-epimerase (EC 5.1.3.4), encoded by ECP03052934_RS02415.
- ATP + L-xylulose ⇌ ADP + H+ + L-Xylulose 1-phosphate in the cytosol. Rhamnulokinase (EC 2.7.1.5), encoded by ECP03052934_RS23180.
- aldehydo-D-xylose ⇌ D-xylulose in the cytosol. xylose isomerase (EC 5.3.1.5), encoded by ECP03052934_RS21360.
- 3-dehydro-L-gulonate + NADP+ ⇌ (4R,5S)-4,5,6-trihydroxy-2,3-dioxohexanoate + H+ + NADPH in the cytosol. 3-Dehydro-L-gulonate:NAD+ 2-oxidoreductase (EC 1.1.1.130), encoded by ECP03052934_RS21415.
- (4R,5S)-4,5,6-trihydroxy-2,3-dioxohexanoate + H+ + NADH → 3-dehydro-L-gulonate + NAD+ in the cytosol. 2,3 dioxo-L-gulonate reductase (EC 1.1.1.-), encoded by ECP03052934_RS21415.